ARACHIDONIC ACID METABOLISM in an organism or community that the file does not name
Subsystem of reduced_model_S34 (LewisLabUCSD/iCHO3K), a genome-scale metabolic model of an organism or community that the file does not name. It holds 13 reactions and 17 genes.

- 2 reduced glutathione + 5-hydroperoxy-6-trans-8,11,14-cis-eicosatetraenoate ⇌ h2o + oxidized glutathione + 5(s)-hete in the cytosol. GapFill-R07034, encoded by Gpx2 or Gpx7 or Gpx3 or Gpx6 or Gpx5 or Gpx1 or Gpx8.
- o2 + 2 5(s)-hete → 2 5,15-dihete in the cytosol. RE3475, encoded by Alox15.
- nicotinamide adenine dinucleotide phosphate + 5(s)-hete ⇌ proton + nicotinamide adenine dinucleotide phosphate - reduced + 5-oxo-(6e,8z,11z,14z)-eicosatetraenoic acid in the cytosol. RE3476, encoded by Chcr2 or LOC100752270 or Chcr1.
- nicotinamide adenine dinucleotide phosphate + 5,12-dihydroxy-6,8,10,14-eicosatetraenoic acid ⇌ proton + nicotinamide adenine dinucleotide phosphate - reduced + 5-oxo-(6e,8z,11z,14z)-eicosatetraenoic acid in the cytosol. Carbonyl Reductase (NADPH), encoded by LOC100771290 or Cbr3.
- o2 + 2 5-oxo-(6e,8z,11z,14z)-eicosatetraenoic acid → 2 5-oxo-12(s)-hydroxy-eicosa-6e,8z,10e,14z-tetraenoate in the cytosol. RE3526, encoded by Alox12.
- nicotinamide adenine dinucleotide phosphate + 5,12-dihydroxy-6,8,10,14-eicosatetraenoic acid ⇌ proton + nicotinamide adenine dinucleotide phosphate - reduced + 5-oxo-12(s)-hydroxy-eicosa-6e,8z,10e,14z-tetraenoate in the cytosol. RE3470, encoded by Chcr2 or LOC100752270 or Chcr1.
- o2 + arachidonic acid → 12(S)-HPETE in the endoplasmic reticulum. Arachidonate:Oxygen 12-Oxidoreductase, encoded by Alox12.
- 12(S)-HPETE ⇌ (5z,9e,14z)-(8xi,11r,12s)-11,12-epoxy-8-hydroxyicosa-5,9,14-trienoate in the endoplasmic reticulum. Glutathione Peroxidase, encoded by Gpx7 or Prdx6 or Gpx8 or Gpx4 or Gpx2 or Gpx6 or Gpx3 or Gpx5 or Gpx1.
- o2 + arachidonic acid → 12(S)-HPETE in the peroxisome. Arachidonate:Oxygen 12-Oxidoreductase, encoded by Alox12.
- 12(S)-HPETE ⇌ (5z,9e,14z)-(8xi,11r,12s)-11,12-epoxy-8-hydroxyicosa-5,9,14-trienoate in the peroxisome. Glutathione Peroxidase, encoded by Gpx7 or Prdx6 or Gpx8 or Gpx4 or Gpx2 or Gpx6 or Gpx3 or Gpx5 or Gpx1.
- o2 + 2 proton + 12-hydroxyeicosatetraenoate → h2o + leukotriene b4(1-) in the endoplasmic reticulum. Arachidonate 5-Lipoxygenase, encoded by Alox5.
- 12(S)-HPETE ⇌ (5z,9e,14z)-(8xi,11r,12s)-11,12-epoxy-8-hydroxyicosa-5,9,14-trienoate in the cytosol. RE3520, encoded by Gpx4.
- 12(S)-HPETE ⇌ (5z,9e,14z)-(8xi,11r,12s)-11,12-epoxy-8-hydroxyicosa-5,9,14-trienoate in the extracellular space. RE3520, encoded by Gpx5 or Gpx6 or Gpx7 or Gpx3.